bisabolene biosynthesis (engineered) in Brevundimonas naejangsanensis
Subsystem of Brevundimonas-naejangsanensis (paromita98/RECONSTRUCTION-OF-GENOME-SCALE-METABOLIC-MODEL), a genome-scale metabolic model of Brevundimonas naejangsanensis. It holds 4 reactions and 1 gene.

1. Isopentenyl-diphosphate delta3-delta2-isomerase, EC 5.3.3.2
   Isopentenyldiphosphate <-> DMAPP  (cytosol)
   Genes: NZ_CP032707_1_2436160_2437113
   KEGG R01123; MetaNetX MNXR100796

2. Dimethylallyl-diphosphate:isopentenyl-diphosphate, EC 2.5.1.1
   Isopentenyldiphosphate + DMAPP <-> PPi + H+ + Geranyldiphosphate  (cytosol)
   KEGG R01658; MetaNetX MNXR97512

3. Geranyl-diphosphate:isopentenyl-diphosphate geranyltrans-transferase, EC 2.5.1.10
   Isopentenyldiphosphate + Geranyldiphosphate -> PPi + H+ + Farnesyldiphosphate  (cytosol)
   KEGG R02003; MetaNetX MNXR99634

4. Isopentenyl phosphate isomerase, EC 5.3.3.2
   Isopentenyl phosphate <-> DMAP  (cytosol)
   Genes: NZ_CP032707_1_2436160_2437113